Streptomycin biosynthesis in Terriglobus saanensis (strain ATCC BAA-1853 / DSM 23119 / SP1PR4)
Subsystem of Path2Models BMID000000140643, a genome-scale metabolic model of Terriglobus saanensis (strain ATCC BAA-1853 / DSM 23119 / SP1PR4). It holds 8 reactions and 19 genes.
The model assigns no subsystems; reactions are grouped by the KEGG pathway of their KEGG reaction, so a group may be only a fragment of its pathway. Arrows are two-way because the pipeline did not curate directions.

1. ATP:D-glucose 6-phosphotransferase (MNXR2720_i), EC 2.7.1.1, 2.7.1.2
   H(+) + beta-D-glucose 6-phosphate(2-) + ADP <=> ATP + D-glucopyranose  (intracellular)
   Genes: AciPR4_0476 or AciPR4_0517

2. 1D-myo-inositol-3-phosphate lyase (isomerizing) (MNXR60386_i), EC 5.5.1.4
   beta-D-glucose 6-phosphate(2-) <=> 1D-myo-inositol 3-phosphate(2-)  (intracellular)
   Genes: AciPR4_1017 or MetaCyc_GHYY_1027_MONOMER

3. 1D-myo-Inositol 3-phosphate phosphohydrolase (MNXR3546_i), EC 3.1.3.25
   H2O + 1D-myo-inositol 3-phosphate(2-) <=> myo-inositol + phosphate  (intracellular)
   Genes: AciPR4_1176 or MetaCyc_GHYY_565_MONOMER or MetaCyc_GHYY_1188_MONOMER

4. dTDP-6-deoxy-L-talose:NADP+ 4-oxidoreductase (MNXR19172_i), EC 1.1.1.133, 1.1.1.134
   H(+) + dTDP-4-dehydro-6-deoxy-L-mannose(2-) + NADPH <=> NADP(+) + dTDP-6-deoxy-beta-L-mannose  (intracellular)
   Genes: AciPR4_2707 or MetaCyc_GHYY_426_MONOMER or MetaCyc_GHYY_2738_MONOMER

5. dTDP-4-dehydro-6-deoxy-D-glucose 3,5-epimerase (MNXR20325_i), EC 5.1.3.13
   dTDP-4-dehydro-6-deoxy-L-mannose(2-) <=> dTDP-4-dehydro-6-deoxy-alpha-D-glucose  (intracellular)
   Genes: AciPR4_2072 or MetaCyc_GHYY_2095_MONOMER

6. dTDPglucose 4,6-hydro-lyase (MNXR5009_i), EC 4.2.1.46
   H2O + dTDP-4-dehydro-6-deoxy-alpha-D-glucose <=> dTDP-alpha-D-glucose  (intracellular)
   Genes: AciPR4_1479 or AciPR4_2071 or AciPR4_2175 or MetaCyc_GHYY_2094_MONOMER

7. dTTP:alpha-D-glucose-1-phosphate thymidylyltransferase (MNXR31449_i), EC 2.7.7.24, 2.7.7.33
   H(+) + diphosphate(3-) + dTDP-alpha-D-glucose <=> H(+) + dTTP(3-) + alpha-D-glucose 1-phosphate(2-)  (intracellular)
   Genes: AciPR4_2070 or MetaCyc_GHYY_2093_MONOMER

8. alpha-D-Glucose 1-phosphate 1,6-phosphomutase (MNXR53829_i), EC 5.4.2.2, 5.4.2.5
   beta-D-glucose 6-phosphate(2-) <=> alpha-D-glucose 1-phosphate(2-)  (intracellular)
   Genes: AciPR4_0641